Organism: Mus musculus
Category: Metabolic

## Summary
A triglyceride (TG, triacylglycerol, TAG, or triacylglyceride) is an ester derived from glycerol and three fatty acids. Triglycerides are the main constituents of body fat in humans and other animals, as well as vegetable fat. They are also present in the blood to enable the bidirectional transference of adipose fat and blood glucose from the liver, and are a major component of human skin oils (Wikipedia). De novo biosynthesis of triglycerides is also known as the phosphatidic acid pathway, and it is mainly associated with the liver and adipose tissue. All membrane-localized enzymes are coloured dark green in the image. First, dihydroxyacetone phosphate (or glycerone phosphate) from glycolysis is used by the cytosolic enzyme glycerol-3-phosphate dehydrogenase [NAD(+)] to synthesize sn-glycerol 3-phosphate. Second, the mitochondrial outer membrane enzyme glycerol-3-phosphate acyltransferase esterifies an acyl-group to the sn-1 position of sn-glycerol 3-phosphate to form 1-acyl-sn-glycerol 3-phosphate (lysophosphatidic acid or LPA). The next three steps are localized to the endoplasmic reticulum membrane. The enzyme 1-acyl-sn-glycerol-3-phosphate acyltransferase converts LPA into phosphatidic acid (1,2-diacyl-sn-glycerol 3-phosphate) by esterifying an acyl-group to the sn-2 position of the glycerol backbone. Next, magnesium-dependent phosphatidate phosphatase catalyzes the conversion of phosphatidic acid into diacylglycerol. Last, the enzyme diacylglycerol O-acyltransferase synthesizes triacylglycerol from diacylglycerol and a fatty acyl-CoA.

## Reactions and transport
1. NADH + Dihydroxyacetone phosphate + Hydrogen Ion => NAD + Glycerol 3-phosphate; enzyme: Glycerol-3-phosphate dehydrogenase [NAD(+)], cytoplasmic (Gpd1)
2. Heneicosanoyl-CoA + Glycerol 3-phosphate => Coenzyme A + LPA(21:0/0:0); enzyme: Glycerol-3-phosphate acyltransferase 1, mitochondrial (Gpam)
3. Transport: LPA(21:0/0:0) [Mitochondrial Outer Membrane] => LPA(21:0/0:0) [Endoplasmic Reticulum Membrane]
4. Anteisoheptadecanoyl-CoA + LPA(21:0/0:0) => Coenzyme A + PA(21:0/a-17:0); enzyme: 1-acyl-sn-glycerol-3-phosphate acyltransferase beta (Agpat2)
5. Water + PA(21:0/a-17:0) => DG(21:0/a-17:0/0:0) + Phosphate; enzyme: Phosphatidate phosphatase LPIN1 (Lpin1)
6. DG(21:0/a-17:0/0:0) + Isodocosanoyl-CoA => Coenzyme A + TG(21:0/a-17:0/i-22:0); enzyme: Diacylglycerol O-acyltransferase 1 (Dgat1)

## Linked pathways
Glycolysis via Dihydroxyacetone phosphate

## Proteins
Diacylglycerol O-acyltransferase 1 (Dgat1, Q9Z2A7); Glycerol-3-phosphate acyltransferase 1, mitochondrial (Gpam, Q61586); Phosphatidate phosphatase LPIN1 (Lpin1, Q91ZP3); 1-acyl-sn-glycerol-3-phosphate acyltransferase beta (Agpat2, Q8K3K7); Glycerol-3-phosphate dehydrogenase [NAD(+)], cytoplasmic (Gpd1, P13707)

## Metabolites
Anteisoheptadecanoyl-CoA; Coenzyme A; DG(21:0/a-17:0/0:0); Dihydroxyacetone phosphate; Glycerol 3-phosphate; Heneicosanoyl-CoA; Hydrogen Ion; Isodocosanoyl-CoA; LPA(21:0/0:0); NAD; NADH; PA(21:0/a-17:0); Phosphate; TG(21:0/a-17:0/i-22:0); Water

Pathway: De Novo Triacylglycerol Biosynthesis TG(21:0/a-17:0/i-22:0) (SMP0102341, PW103381)